SRR9220386.asm1 (Gibbons-Lab/2021_microbiome_course_data): Pyrimidine catabolism
Organism: an organism or community that the file does not name
3 reactions and 2 genes.
The model file names no subsystems; reactions are grouped by the subsystem or pathway that their identifiers have in BiGG, VMH, KEGG or MetaCyc, so a group may be only a fragment of its pathway.

1. Dihydropyrimidinase (5,6-dihydrouracil), EC 3.5.2.2
   5,6-dihydrouracil + H2O -> N-Carbamoyl-beta-alanine + H+  (cytosol)
   Genes: k141_55_86

2. B-ureidopropionase, EC 3.5.1.6
   N-Carbamoyl-beta-alanine + H2O + 2 H+ -> Beta-Alanine + CO2 + Ammonium  (cytosol)

3. Dihydrouracil dehydrogenase (NADP), EC 1.3.1.2
   5,6-dihydrouracil + NADP+ <-> H+ + NADPH + Uracil  (cytosol)
   Genes: k141_55_90

Genes: k141_55_86, k141_55_90